model_modified (SysBioChalmers/EnzymeConstrained_humanModels): Propanoate metabolism
Organism: Homo sapiens
13 reactions and 31 genes.

1. HMR_3800, EC 1.2.7.2
   2-oxobutyrate + CoA + NAD+ => CO2 + NADH + propanoyl-CoA  (mitochondria)
   Genes: BCKDHB and DLD and DBT and BCKDHA
   Evidence: PMID 2649080, 283398, 3718468, 9381974

2. HMR_3212, EC 1.3.99.3
   FAD + propanoyl-CoA <=> acrylyl-CoA + FADH2  (mitochondria)
   Genes: ACAD10 or ACADM or ACADS or ACAD8 or ACAD9 or ACADSB or ACAD11

3. HMR_3797, EC 6.2.1.17
   AMP + PPi + propanoyl-CoA <=> ATP + CoA + propanoate  (mitochondria)
   Genes: ACSS2 or ACSS1
   Evidence: PMID 10843999, 11150295, 1924964, 2009071, 7341659

4. HMR_4460, EC 6.2.1.1, 6.2.1.17
   ATP + H+ + propanoate <=> PPi + propinol adenylate  (mitochondria)
   Genes: ACSS2 or ACSS1
   Evidence: PMID 10843999, 1924964, 2009071, 2884217, 7341659

5. Formation of 2-Methyl-3-Oxo-Valeryl Coa, EC 2.3.1.9
   2 propanoyl-CoA <=> CoA + 2-Methyl-3-Oxo-Valeryl Coenzyme A  (mitochondria)
   Genes: ACAT1

6. HMR_4741, EC 3.1.2.4
   3-hydroxypropionyl-CoA + H2O => CoA + H+ + hydracrylate  (mitochondria)
   Genes: HIBCH
   Evidence: PMID 10989434, 8188708, 8824301

7. HMR_4497, EC 1.1.1.59
   hydracrylate + NAD+ => 3-oxopropanoate + H+ + NADH  (mitochondria)
   Genes: DHCR24
   Evidence: PMID 13672942

8. HMR_4282, EC 1.2.1.18, 1.2.1.27
   3-oxopropanoate + CoA + NAD+ => acetyl-CoA + CO2 + NADH  (mitochondria)
   Genes: ALDH6A1
   Evidence: PMID 10989432, 1527093, 2768248, 4285894

9. HMR 9804, EC 1.1.1.-
   3-hydroxypropionyl-CoA + NADP+ <=> H+ + NADPH + 3-oxopropionyl-CoA  (mitochondria)
   Genes: HSD3B7 or HTATIP2 or RDH10 or CBR4 or CTBP1 or RDH13 or BDH2 or HSD11B1L or WWOX or AKR1C1 or ADH5 or HSD17B11 or HSD17B8 or RDH14

10. HMR_0153, EC 6.2.1.17, 6.2.1.1, 3.1.2.2
   AMP + PPi + propanoyl-CoA <=> ATP + CoA + propanoate  (cytosol)
   Genes: ACSS2 or ACSS1
   Evidence: PMID 11013297, 10843999, 11150295, 1924964, 2009071, 7341659

11. HMR_4459, EC 6.2.1.1, 6.2.1.17
   ATP + H+ + propanoate <=> PPi + propinol adenylate  (cytosol)
   Genes: ACSS2 or ACSS1
   Evidence: PMID 10843999, 1924964, 2009071, 2884217, 7341659

12. HMR_4331, EC 6.2.1.17, 6.2.1.1
   AMP + H+ + propanoyl-CoA <=> CoA + propinol adenylate  (cytosol)
   Genes: ACSS2 or ACSS1
   Evidence: PMID 10843999, 1924964, 2009071, 2884217, 7341659

13. Acetate Coenzyme A Ligase (ADP-Forming), EC 6.2.1.13
   ATP + CoA + propanoate => ADP + Pi + propanoyl-CoA  (cytosol)
   Genes: ACSS2
   Evidence: PMID 10843999